Folate biosynthesis in an organism or community that the file does not name
Subsystem of S53_minglc_871_04-11-2021 (andreas-wagner-uzh/community-assembly-2022), a genome-scale metabolic model of an organism or community that the file does not name. It holds 7 reactions.
The model file names no subsystems; reactions are grouped by the subsystem or pathway that their identifiers have in BiGG, VMH, KEGG or MetaCyc, so a group may be only a fragment of its pathway.

- NADH + H+ + Dihydrobiopterin <=> NAD + Tetrahydrobiopterin in the cytosol. NADH:6,7-dihydropteridine oxidoreductase, no gene assigned.
- 3 H2O + ahdt => 3 Phosphate + dhnpt in the cytosol. 2-Amino-4-hydroxy-6-(erythro-1,2,3-trihydroxypropyl), no gene assigned.
- dhnpt => gcald + 6-hydroxymethyl dihydropterin in the cytosol. 2-Amino-4-hydroxy-6-(D-erythro-1,2,3-trihydroxypropyl)-7,8-, no gene assigned.
- 4abz + 6-hydroxymethyl dihydropterin => H2O + dhpt in the cytosol. 2-Amino-4-hydroxy-6-hydroxymethyl-7,8-dihydropteridine:4-, no gene assigned.
- NADPH + H+ + 6-Pyruvoyltetrahydropterin => NADP + 6-Lactoyl-5,6,7,8-tetrahydropterin in the cytosol. 6-Lactoyl-5,6,7,8-tetrahydropterin:NADP+ 2'-oxidoreductase, no gene assigned.
- NADPH + H+ + 6-Lactoyl-5,6,7,8-tetrahydropterin => NADP + Tetrahydrobiopterin in the cytosol. Tetrahydrobiopterin:NADP+ oxidoreductase, no gene assigned.
- H2O + Formamidopyrimidine nucleoside triphosphate => for + 2,5-Diaminopyrimidine nucleoside triphosphate in the cytosol. Formamidopyrimidine nucleoside triphosphate 7,8-8,9-dihydrolase, no gene assigned.